One subsystem of 1206745.3 (emmamglass/PATHGENN), a genome-scale metabolic model of Helicobacter cinaedi CCUG 18818 = ATCC BAA-847: 7 reactions and 7 genes.
The model file names no subsystems; reactions are grouped by the subsystem or pathway that their identifiers have in BiGG, VMH, KEGG or MetaCyc, so a group may be only a fragment of its pathway.
The model names genes by KEGG entries, such as hhe:HH_0922. These are probably homologs, not this organism's own genes.

1. thiosulfate:cyanide sulfurtranserase, EC 2.8.1.1
   HCN + H2S2O3 <=> Thiocyanate + H+ + Sulfite  (cytosol)
   Genes: hhe:HH_0922 or hcb:HCBAA847_0184

2. alkanesulfonate, reduced-FMN:oxygen oxidoreductase, EC 1.14.14.5
   Alkanesulfonate + FMNH2 + O2 <=> FMN + H2O + Sulfite + RCHO  (cytosol)
   Genes: pnp:IJ22_00430 or ret:RHE_PB00125

3. Amp,Sulfite:Acceptor Oxidoreductase (Adenosine-5'-Phosphosulfate-Forming), EC 1.8.99.2
   FAD + AMP + H+ + Sulfite => APS + FADH2  (cytosol)

4. Sulfite Reductase (Ferredoxin), EC 1.8.7.1
   6 H+ + Sulfite + 6 Reducedferredoxin => 3 H2O + H2S + 6 Oxidizedferredoxin  (cytosol)

5. hydrogen-sulfide:flavocytochrome c oxidoreductase, EC 1.8.2.3
   2 Cytochrome c3+ + H2S <=> S + H+ + 2 Cytochrome c2+  (cytosol)
   Genes: hcb:HCBAA847_1727

6. dimethyl sulfide:menaquinone oxidoreductase, EC 1.8.5.3
   Methyl sulfide + H2O + mql7 <=> DMSO + Menaquinol  (cytosol)
   Genes: lri:NCTC12151_02829

7. 3'-Phospho-5'-Adenylyl Sulfate 3'-Phosphohydrolase, EC 3.1.3.7
   H2O + 3-phosphoadenylylsulfate => Phosphate + APS  (cytosol)
   Genes: capn:CBG49_08815

Genes: hhe:HH_0922, hcb:HCBAA847_0184, hcb:HCBAA847_1727, lri:NCTC12151_02829, pnp:IJ22_00430, ret:RHE_PB00125, capn:CBG49_08815

Subsystem: Sulfur metabolism